terpenoid backbone biosynthesis in an organism or community that the file does not name
Subsystem of Model Exported from COBRA Toolbox (emilpaulitz/PCM), a genome-scale metabolic model of an organism or community that the file does not name. It holds 21 reactions and 35 genes.

1. isopentenyl-diphosphate Delta3-Delta2-isomerase (R01123), EC 5.3.3.2
   [PR0101] Isopentenyl_diphosphate <-> Dimethylallyl_diphosphate  (chloroplast)
   Genes: Lj1g3v2823900.1

2. dimethylallyltranstransferase_d0 (DMAT_h), EC 2.5.1.1
   [PR0101] Isopentenyl_diphosphate + Dimethylallyl_diphosphate -> Diphosphate, Pyrophosphate + Geranyl_diphosphate  (chloroplast)
   Genes: Lj2g3v1804130.1

3. 2-C-methyl-D-erythritol 4-phosphate cytidylyltransferase (MEPCT_h), EC 2.7.7.60
   Cytidine triphosphate + H+, proton + 2-C-Methyl-D-erythritol_4-phosphate <-> Diphosphate, Pyrophosphate + 4-Cytidine_5-diphospho-2-C-methyl-D-erythritol  (chloroplast)

4. geranylgeranyl pyrophosphate synthetase d0 (GPPS_h), EC 2.5.1.29
   [PR0101] Isopentenyl_diphosphate + [PR010301] trans_trans-Farnesyl_diphosphate <-> Diphosphate, Pyrophosphate + Geranylgeranyl_diphosphate  (chloroplast)
   Genes: Lj0g3v0072399.1 or Lj0g3v0072399.2

5. geranylgeranyl-diphosphate:isopentenyl-diphosphate transferase (adding 2 isopentenyl units) (R09246), EC 2.5.1.82
   3 H+, proton + 2 [PR0101] Isopentenyl_diphosphate + Geranylgeranyl_diphosphate -> 2 Diphosphate, Pyrophosphate + all-trans-Hexaprenyl diphosphate  (chloroplast)
   Genes: GRMZM2G112728_T05.CDS or GRMZM2G163809_T05.CDS or GRMZM2G112728_T03.CDS or GRMZM2G115077_T01.CDS or GRMZM2G112728_T01.CDS or GRMZM2G163809_T03.CDS or GRMZM2G163809_T06.CDS or GRMZM2G112728_T06.CDS or GRMZM2G112728_T04.CDS or GRMZM2G163809_T04.CDS or GRMZM2G112728_T02.CDS or GRMZM2G163809_T01.CDS or GRMZM2G163809_T02.CDS
   Note: Evidence and GPR from Uniprot or BRENDA

6. CDP-ME_kinase (CDPMEK_h), EC 2.7.1.148
   Adenosine 5-triphosphate + 4-Cytidine_5-diphospho-2-C-methyl-D-erythritol -> Adenosine 5-diphosphate + H+, proton + 2-Phospho-4-cytidine_5-diphospho-2-C-methyl-D-erythritol  (chloroplast)
   Genes: Lj6g3v1008180.1

7. dimethylallyl diphosphate:ferredoxin oxidoreductase (R08210), EC 1.17.7.4
   2 H+, proton + 2 Reduced ferredoxin + [PR0101] 1-Hydroxy-2-methyl-2-butenyl_4-diphosphate -> H2O, water + 2 Oxidized ferredoxin + Dimethylallyl_diphosphate  (chloroplast)

8. acetyl-CoA:acetoacetyl-CoA C-acetyltransferase (thioester-hydrolysing, carboxymethyl-forming) (R01978), EC 2.3.3.10
   H2O, water + [FA0705] CoA 2:0 [Acetyl coenzyme A] + Acetoacetyl-CoA -> CoA + (S)-3-Hydroxy-3-methylglutaryl-CoA  (chloroplast)
   Genes: Potri.003G120300 or Potri.001G111700 or Potri.003G120400
   Note: Evidence and GPR from Uniprot or BRENDA

9. (R)-mevalonate:NADP+ oxidoreductase (CoA acylating) (R02082), EC 1.1.1.34
   2 NADP+ + CoA + 2 H+, proton + (R)-Mevalonate <-> 2 NADPH + (S)-3-Hydroxy-3-methylglutaryl-CoA  (chloroplast)
   Genes: Lj0g3v0018799.1 or Lj0g3v0268939.1
   Note: Imported from aragem model, gpr from Uniprot

10. dimethylallyl-diphosphate diphosphate-lyase (isoprene-forming) (R08199), EC 4.2.3.27
   Dimethylallyl_diphosphate -> Diphosphate, Pyrophosphate + Isoprene  (chloroplast)
   Note: Evidence and GPR from Uniprot or BRENDA

11. 1-deoxy-D-xylulose-5-phosphate_synthase (DXS_h), EC 2.2.1.7
   Pyruvate + H+, proton + Glyceraldehyde 3-phosphate -> CO2, carbon dioxide + 1-Deoxy-D-xylulose_5-phosphate  (chloroplast)
   Genes: Lj0g3v0139989.1 or Lj2g3v1455360.1 or Lj4g3v2374920.1 or Lj6g3v1916060.1

12. 1-deoxy-D-xylulose-5-phosphate_isomeroreductase (DXPRI_h), EC 1.1.1.267
   NADP+ + 2-C-Methyl-D-erythritol_4-phosphate <-> NADPH + H+, proton + 1-Deoxy-D-xylulose_5-phosphate  (chloroplast)
   Genes: Lj3g3v0718660.1 or Lj4g3v1511450.1 or Lj6g3v1354400.1

13. (E)-4-hydroxy-3-methylbut-2-enyl-diphosphate synthase (HMEPS_h), EC 1.17.7.1
   H+, proton + 2 Reduced ferredoxin + 2-C-Methyl-D-erythritol 2 4-cyclodiphosphate -> H2O, water + 2 Oxidized ferredoxin + [PR0101] 1-Hydroxy-2-methyl-2-butenyl_4-diphosphate  (chloroplast)
   Genes: Lj1g3v1049420.1

14. geranyl-diphosphate:isopentenyl-diphosphate transtransferase (adding 7 isopentenyl units) (R09250), EC 2.5.1.84
   3 H+, proton + 7 [PR0101] Isopentenyl_diphosphate + Geranyl_diphosphate -> 7 Diphosphate, Pyrophosphate + all-trans-Nonaprenyl diphosphate  (chloroplast)
   Genes: Lj0g3v0072399.1
   Note: Imported from aragem model, gpr from Uniprot

15. acetyl-CoA:acetyl-CoA C-acetyltransferase (R00238), EC 2.3.1.16, 2.3.1.9
   2 [FA0705] CoA 2:0 [Acetyl coenzyme A] + 4 H+, proton <-> CoA + Acetoacetyl-CoA  (chloroplast)
   Genes: Lj2g3v3339520.1 or Lj2g3v3339520.2 or Lj4g3v0099340.2
   Note: Evidence and GPR from Uniprot or BRENDA

16. (2E,6E)-farnesyl-diphosphate:isopentenyl-diphosphate farnesyltranstransferase (adding 3 isopentenyl units) (R09245), EC 2.5.1.83
   3 H+, proton + 3 [PR0101] Isopentenyl_diphosphate + [PR010301] trans_trans-Farnesyl_diphosphate -> 3 Diphosphate, Pyrophosphate + all-trans-Hexaprenyl diphosphate  (chloroplast)
   Genes: Lj0g3v0072399.1 or Lj0g3v0072399.2
   Note: Evidence and GPR from Uniprot or BRENDA

17. (2E,6E)-farnesyl-diphosphate:isopentenyl-diphosphate farnesyltranstransferase (adding 4 isopentenyl units) (R09247), EC 2.5.1.30
   3 H+, proton + 4 [PR0101] Isopentenyl_diphosphate + [PR010301] trans_trans-Farnesyl_diphosphate -> 4 Diphosphate, Pyrophosphate + all-trans-Heptaprenyl diphosphate  (chloroplast)
   Genes: Lj0g3v0072399.1 or Lj0g3v0072399.2
   Note: Evidence and GPR from Uniprot or BRENDA

18. (2E,6E)-farnesyl-diphosphate:isopentenyl-diphosphate farnesyltranstransferase (adding 5 isopentenyl units) (R09248), EC 2.5.1.90
   3 H+, proton + 5 [PR0101] Isopentenyl_diphosphate + [PR010301] trans_trans-Farnesyl_diphosphate -> 5 Diphosphate, Pyrophosphate + all-trans-Octaprenyl diphosphate  (chloroplast)
   Genes: GRMZM2G112728_T05.CDS or GRMZM2G163809_T05.CDS or GRMZM2G112728_T03.CDS or GRMZM2G115077_T01.CDS or GRMZM2G112728_T01.CDS or GRMZM2G163809_T03.CDS or GRMZM2G163809_T06.CDS or GRMZM2G112728_T06.CDS or GRMZM2G112728_T04.CDS or GRMZM2G163809_T04.CDS or GRMZM2G112728_T02.CDS or GRMZM2G163809_T01.CDS or GRMZM2G163809_T02.CDS
   Note: Evidence and GPR from Uniprot or BRENDA

19. 2-Phospho-4-(cytidine 5'-diphospho)-2-C-methyl-D-erythritol CMP-lyase (cyclizing) (R05637), EC 4.6.1.12
   2-Phospho-4-cytidine_5-diphospho-2-C-methyl-D-erythritol -> Cytidine 5-monophosphate + 2-C-Methyl-D-erythritol 2 4-cyclodiphosphate  (chloroplast)

20. (2E,6E)-farnesyl diphosphate synthase (FPPS_h), EC 2.5.1.10
   [PR0101] Isopentenyl_diphosphate + Geranyl_diphosphate -> Diphosphate, Pyrophosphate + [PR010301] trans_trans-Farnesyl_diphosphate  (chloroplast)

21. (2E,6E)-farnesol:NAD+ 1-oxidoreductase (R10412), EC 1.1.1.354
   NAD+ + (2E,6E)-Farnesol -> NADH + H+, proton + 2-trans,6-trans-Farnesal  (chloroplast)
   Genes: GRMZM5G836994_T01.CDS
   Note: Evidence and GPR from Uniprot or BRENDA

Genes: Lj1g3v2823900.1, Lj0g3v0139989.1, Lj2g3v1455360.1, Lj4g3v2374920.1, Lj6g3v1916060.1, Lj3g3v0718660.1, Lj4g3v1511450.1, Lj6g3v1354400.1, Lj6g3v1008180.1, Lj1g3v1049420.1, Lj2g3v1804130.1, Lj0g3v0072399.1, Lj0g3v0072399.2, Lj0g3v0018799.1, Lj0g3v0268939.1, Lj2g3v3339520.1, Lj2g3v3339520.2, Lj4g3v0099340.2, GRMZM5G836994_T01.CDS, GRMZM2G112728_T05.CDS, GRMZM2G163809_T05.CDS, GRMZM2G112728_T03.CDS, GRMZM2G115077_T01.CDS, GRMZM2G112728_T01.CDS, GRMZM2G163809_T03.CDS, GRMZM2G163809_T06.CDS, GRMZM2G112728_T06.CDS, GRMZM2G112728_T04.CDS, GRMZM2G163809_T04.CDS, GRMZM2G112728_T02.CDS, GRMZM2G163809_T01.CDS, GRMZM2G163809_T02.CDS, Potri.003G120300, Potri.001G111700, Potri.003G120400